Tryptophan metabolism in Marinithermus hydrothermalis DSM 14884
Subsystem of KBase model GCF_000195335.1, a genome-scale metabolic model of Marinithermus hydrothermalis DSM 14884. It holds 4 reactions and 3 genes.
The model file names no subsystems; reactions are grouped by the subsystem or pathway that their identifiers have in BiGG, VMH, KEGG or MetaCyc, so a group may be only a fragment of its pathway.

1. L-Tryptophan decarboxy-lyase, EC 4.1.1.105, 4.1.1.28
   L-Tryptophan + H+ => CO2 + Tryptamine  (cytosol)
   Genes: MARKY_RS09675

2. L-tryptophan indole-lyase (deaminating; pyruvate-forming), EC 4.1.99.1
   H2O + L-Tryptophan => NH3 + Pyruvate + indol  (cytosol)
   Genes: MARKY_RS08260

3. N-Formyl-L-kynurenine amidohydrolase, EC 3.5.1.9
   H2O + N-Formylkynurenine <=> Formate + H+ + L-Kynurenine  (cytosol)
   Genes: MARKY_RS07620

4. 3-(indol-3-yl)pyruvate carboxy-lyase [(2-indol-3-yl)acetaldehyde-forming], EC 4.1.1.43, 4.1.1.74
   H+ + Indolepyruvate => CO2 + Indoleacetaldehyde  (cytosol)
   Genes: MARKY_RS09675